One subsystem of 457421.0 (lanl/friendlyNets), a genome-scale metabolic model of Clostridiales bacterium 1_7_47FAA: 8 reactions and 7 genes.
The model file names no subsystems; reactions are grouped by the subsystem or pathway that their identifiers have in BiGG, VMH, KEGG or MetaCyc, so a group may be only a fragment of its pathway.

1. NAD-dependent threonine 4-phosphate dehydrogenase, EC 1.1.1.262
   4-(Phosphonooxy)-threonine + NAD ⇌ 2-Amino-3-oxo-4-phosphonooxybutyrate + NADH + H+  (cytosol)
   Genes: EEQ58856.1

2. ATP:pyridoxal 5'-phosphotransferase, EC 2.7.1.35
   Pyridoxal + ATP → ADP + Pyridoxal phosphate + H+  (cytosol)
   Genes: EEQ59261.1 or EEQ56560.1

3. O-Phospho-4-hydroxy-L-threonine phospho-lyase (adding water), EC 4.2.3.1
   H2O + 4-(Phosphonooxy)-threonine → 4-Hydroxy-L-threonine + Phosphate  (cytosol)
   Genes: EEQ57590.1 or EEQ58714.1

4. ATP:pyridoxine 5'-phosphotransferase, EC 2.7.1.-, 2.7.1.35
   Pyridoxol + ATP → Pyridoxine phosphate + ADP + H+  (cytosol)
   Genes: EEQ59261.1 or EEQ56560.1

5. Pyridoxine 5-phosphate:oxygen oxidoreductase (deaminating), EC 1.4.3.5
   O2 + Pyridoxine phosphate → Pyridoxal phosphate + H2O2  (cytosol)
   Genes: EEQ58648.1

6. ATP:pyridoxal 5'-phosphotransferase, EC 2.7.1.35
   PM + ATP → ADP + H+ + Pyridoxamine phosphate  (cytosol)
   Genes: EEQ59261.1 or EEQ56560.1

7. Pyridoxamine-5'-phosphate:oxygen oxidoreductase (deaminating), EC 1.4.3.5
   Pyridoxamine phosphate + H2O + O2 → Pyridoxal phosphate + NH3 + H2O2  (cytosol)
   Genes: EEQ58648.1

8. O-Phospho-4-hydroxy-L-threonine:2-oxoglutarate aminotransferase, EC 2.6.1.52
   2-Oxoglutarate + 4-(Phosphonooxy)-threonine ⇌ 2-Oxo-3-hydroxy-4-phosphobutanoate + L-Glutamate  (cytosol)
   Genes: EEQ58353.1

Genes: EEQ58648.1, EEQ58856.1, EEQ59261.1, EEQ56560.1, EEQ57590.1, EEQ58714.1, EEQ58353.1

Subsystem: Vitamin B6 metabolism